Lactobacillus mixtipabuli strain IWT30 (Tjmoutinho/Lactobacillus): Starch and sucrose metabolism
Organism: Secundilactobacillus mixtipabuli
6 reactions and 6 genes.
The model file names no subsystems; reactions are grouped by the subsystem or pathway that their identifiers have in BiGG, VMH, KEGG or MetaCyc, so a group may be only a fragment of its pathway.

1. alpha,alpha-Trehalose:orthophosphate beta-D-glucosyltransferase (rxn01966_c), EC 2.4.1.64
   Phosphate + TRHL <=> D-Glucose + beta-D-Glucose 1-phosphate  (cytosol)
   Genes: (1435342_._4_._peg_._1851 or 1435342_._4_._peg_._531) and 1435342_._4_._peg_._531

2. Maltose:phosphate 1-beta-D-glucosyltransferase (rxn01132_c), EC 2.4.1.8
   Phosphate + Maltose <=> D-Glucose + beta-D-Glucose 1-phosphate  (cytosol)
   Genes: (1435342_._4_._peg_._1851 or 1435342_._4_._peg_._531) and 1435342_._4_._peg_._531

3. Maltodextrin glucosidase (maltotriose) (rxn05746_c), EC 2.4.1.8, 3.2.1.20
   H2O + Amylotriose <=> D-Glucose + Maltose  (cytosol)
   Genes: 1435342_._4_._peg_._620

4. Dextrin 6-alpha-D-glucanohydrolase (rxn06094_c), EC 3.2.1.33
   H2O + Starch <=> D-Glucose + Amylose  (cytosol)
   Genes: 1435342_._4_._peg_._228

5. maltose glucohydrolase (rxn00022_c), EC 3.2.1.20
   H2O + Maltose => 2 D-Glucose  (cytosol)
   Genes: 1435342_._4_._peg_._620

6. beta-D-Glucose 1-phosphate 1,6-phosphomutase (rxn01967_c), EC 5.4.2.6
   beta-D-Glucose 1-phosphate <=> beta-D-Glucose 6-phosphate  (cytosol)
   Genes: (1435342_._4_._peg_._533 or 1435342_._4_._peg_._921) or (1435342_._4_._peg_._533 or 1435342_._4_._peg_._921)